Metabolic pathways - Chelonoidis abingdonii (Abingdon island giant tortoise) (part 12 of 15)
KEGG pathway cabi01100
Organism: Chelonoidis abingdonii (Abingdon island giant tortoise) (Eukaryotes > Animals > Reptiles > Testudines)
Projected from a reference pathway through KEGG orthologs, so not all of it need apply to this organism.

[Further reactions]
3-Methoxy-4-hydroxyphenylglycolaldehyde <=> 3-Methoxy-4-hydroxymandelate. 3-Methoxy-4-hydroxyphenylglycolaldehyde + NADP+ + H2O <=> 3-Methoxy-4-hydroxymandelate + NADPH + H+ (R04892, EC 1.2.1.5). Catalysed by aldehyde dehydrogenase (NAD(P)+): ALDH3B1.
3,4-Dihydroxymandelaldehyde <=> 3,4-Dihydroxyphenylethyleneglycol. 3,4-Dihydroxyphenylethyleneglycol + NAD+ <=> 3,4-Dihydroxymandelaldehyde + NADH + H+ (R04880, EC 1.1.1.1). Catalysed by S-(hydroxymethyl)glutathione dehydrogenase / alcohol dehydrogenase: 116815019; alcohol dehydrogenase 1/7: 116815016, 116815017, 116815018; alcohol dehydrogenase 4: 116815015.
3,4-Dihydroxyphenylethyleneglycol <=> 3-Methoxy-4-hydroxyphenylethyleneglycol. S-Adenosyl-L-methionine + 3,4-Dihydroxyphenylethyleneglycol <=> S-Adenosyl-L-homocysteine + 3-Methoxy-4-hydroxyphenylethyleneglycol (R04881, EC 2.1.1.6). Catalysed by catechol O-methyltransferase: COMT, 116832131.
3,4-Dihydroxymandelaldehyde <=> 3,4-Dihydroxymandelate. 3,4-Dihydroxymandelaldehyde + NAD+ + H2O <=> 3,4-Dihydroxymandelate + NADH + H+ (R04882, EC 1.2.1.5). Catalysed by aldehyde dehydrogenase (NAD(P)+): ALDH3B1.
3,4-Dihydroxymandelate <=> 3-Methoxy-4-hydroxymandelate. S-Adenosyl-L-methionine + 3,4-Dihydroxymandelate <=> S-Adenosyl-L-homocysteine + 3-Methoxy-4-hydroxymandelate (R04887, EC 2.1.1.6). Catalysed by catechol O-methyltransferase: COMT, 116832131.
3,4-Dihydroxymandelaldehyde <=> 3,4-Dihydroxymandelate. 3,4-Dihydroxymandelaldehyde + NADP+ + H2O <=> 3,4-Dihydroxymandelate + NADPH + H+ (R04883, EC 1.2.1.5). Catalysed by aldehyde dehydrogenase (NAD(P)+): ALDH3B1.
L-Noradrenaline <=> L-Normetanephrine. S-Adenosyl-L-methionine + L-Noradrenaline <=> S-Adenosyl-L-homocysteine + L-Normetanephrine (R02534, EC 2.1.1.6). Catalysed by catechol O-methyltransferase: COMT, 116832131.
L-Normetanephrine <=> 3-Methoxy-4-hydroxyphenylglycolaldehyde. L-Normetanephrine + H2O + Oxygen <=> 3-Methoxy-4-hydroxyphenylglycolaldehyde + Ammonia + Hydrogen peroxide (R04893, EC 1.4.3.4). Catalysed by monoamine oxidase: MAOB, 116833984.
L-Glutamate 5-semialdehyde <=> L-Glutamate. L-Glutamate 5-semialdehyde + NAD+ + H2O <=> L-Glutamate + NADH + H+ (R00245, EC 1.2.1.88). Catalysed by 1-pyrroline-5-carboxylate dehydrogenase: ALDH4A1.
3'-Phosphoadenylyl sulfate <=> Adenylyl sulfate. 3'-Phosphoadenylyl sulfate + H2O <=> Adenylyl sulfate + Orthophosphate (R00508, EC 3.1.3.7). Catalysed by 3'(2'), 5'-bisphosphate nucleotidase: BPNT1 (116837113); Golgi-resident PAP phosphatase: BPNT2 (116834642).
D-Galactose <=> Galactitol. D-Galactose + NADH + H+ <=> Galactitol + NAD+ (R01093, EC 1.1.1.21). Catalysed by aldehyde reductase: 116831732, AKR1B1, 116837052.
D-Galactose <=> Galactitol. D-Galactose + NADPH + H+ <=> Galactitol + NADP+ (R01095, EC 1.1.1.21). Catalysed by aldehyde reductase: 116831732, AKR1B1, 116837052.
UDP-alpha-D-galactose <=> Lactose. UDP-alpha-D-galactose + D-Glucose <=> UDP + Lactose (R00503, EC 2.4.1.22). Catalysed by beta-1,4-galactosyltransferase 1: B4GALT1; beta-1,4-galactosyltransferase 2: B4GALT2.
Lactose <=> alpha-D-Glucose + D-Galactose. Lactose + H2O <=> alpha-D-Glucose + D-Galactose (R01678, EC 3.2.1.108, 3.2.1.23). Catalysed by lactase-phlorizin hydrolase: LCT (116826106); beta-galactosidase: GLB1.
Raffinose <=> Sucrose. Raffinose + H2O <=> D-Galactose + Sucrose (R01103, EC 3.2.1.22). Catalysed by alpha-galactosidase: GLA (116819984).
Melibiose <=> D-Glucose. Melibiose + H2O <=> D-Galactose + D-Glucose (R01101, EC 3.2.1.22). Catalysed by alpha-galactosidase: GLA.
D-Gal alpha 1->6D-Gal alpha 1->6D-Glucose <=> D-Galactose. D-Gal alpha 1->6D-Gal alpha 1->6D-Glucose + H2O <=> D-Galactose + Melibiose (R05549, EC 3.2.1.22). Catalysed by alpha-galactosidase: GLA.
Raffinose <=> Stachyose. Stachyose + H2O <=> Raffinose + D-Galactose (R03634, EC 3.2.1.22). Catalysed by alpha-galactosidase: GLA.
1-Alkyl-2-acylglycerol <=> 1-Alkyl-2-acylglycerophosphoethanolamine. CDP-ethanolamine + 1-Alkyl-2-acylglycerol <=> CMP + 1-Alkyl-2-acylglycerophosphoethanolamine (R06364, EC 2.7.8.1). Catalysed by ethanolaminephosphotransferase: SELENOI; choline/ethanolamine phosphotransferase: CEPT1.
sn-Glycerol 3-phosphate <=> Glycerone phosphate. sn-Glycerol 3-phosphate + NAD+ <=> Glycerone phosphate + NADH + H+ (R00842, EC 1.1.1.8). Catalysed by glycerol-3-phosphate dehydrogenase (NAD+): GPD1 (116825905), GPD1L (116827020), 116832886.
sn-Glycerol 3-phosphate <=> Glycerol. ATP + Glycerol <=> ADP + sn-Glycerol 3-phosphate (R00847, EC 2.7.1.30). Catalysed by glycerol kinase: GK (116823318).
sn-Glycerol 3-phosphate <=> Glycerone phosphate. sn-Glycerol 3-phosphate + FAD <=> Glycerone phosphate + FADH2 (R00848, EC 1.1.5.3). Catalysed by glycerol-3-phosphate dehydrogenase: GPD2 (116829993).
Acylglycerone phosphate <=> O-Alkylglycerone phosphate. Acylglycerone phosphate + Long-chain alcohol <=> O-Alkylglycerone phosphate + Long-chain acid anion (R04311, EC 2.5.1.26). Catalysed by alkyldihydroxyacetonephosphate synthase: AGPS (116817945).
1-Alkyl-2-acetyl-sn-glycerol <=> 2-Acetyl-1-alkyl-sn-glycero-3-phosphocholine. CDP-choline + 1-Alkyl-2-acetyl-sn-glycerol <=> CMP + 2-Acetyl-1-alkyl-sn-glycero-3-phosphocholine (R04321, EC 2.7.8.2). Catalysed by diacylglycerol cholinephosphotransferase: CHPT1; choline/ethanolamine phosphotransferase: CEPT1.
2-Acetyl-1-alkyl-sn-glycero-3-phosphocholine <=> 1-Organyl-2-lyso-sn-glycero-3-phosphocholine. Acetyl-CoA + 1-Organyl-2-lyso-sn-glycero-3-phosphocholine <=> CoA + 2-Acetyl-1-alkyl-sn-glycero-3-phosphocholine (R03437, EC 2.3.1.67). Catalysed by lysophosphatidylcholine acyltransferase / lyso-PAF acetyltransferase: LPCAT1 (116817007), LPCAT2 (116820816); lysophospholipid acyltransferase: LPCAT4 (116830778).
1-Organyl-2-lyso-sn-glycero-3-phosphocholine <=> 1-Radyl-2-acyl-sn-glycero-3-phosphocholine. Acyl-CoA + 1-Organyl-2-lyso-sn-glycero-3-phosphocholine <=> CoA + 1-Radyl-2-acyl-sn-glycero-3-phosphocholine (R03438, EC 2.3.1.23). Catalysed by lysophosphatidylcholine acyltransferase / lyso-PAF acetyltransferase: LPCAT1, LPCAT2.
1-Organyl-2-lyso-sn-glycero-3-phosphocholine <=> 1-Radyl-2-acyl-sn-glycero-3-phosphocholine. 1-Radyl-2-acyl-sn-glycero-3-phosphocholine + H2O <=> 1-Organyl-2-lyso-sn-glycero-3-phosphocholine + Carboxylate (R07387, EC 3.1.1.4). Catalysed by secretory phospholipase A2: PLA2G12B, PLA2G3, 116824335, 116824338, 116824344, 116824346, PLA2G10, 116824724, PLA2G1B, PROCA1; phospholipase B1, membrane-associated: PLB1; cytosolic phospholipase A2: 116821992, PLA2G4A, 116832157, PLA2G4F, 116832805, 116832809, 116832821, 116832823, 116832824, 116832825, 116832826; calcium-independent phospholipase A2: PLA2G6; HRAS-like suppressor 3: 116817315, 116838728, 116838757, 116838759, 116838760, 116838812.
2-Acetyl-1-alkyl-sn-glycero-3-phosphocholine <=> 1-Organyl-2-lyso-sn-glycero-3-phosphocholine. 2-Acetyl-1-alkyl-sn-glycero-3-phosphocholine + H2O <=> 1-Organyl-2-lyso-sn-glycero-3-phosphocholine + Acetate (R04452, EC 3.1.1.47). Catalysed by platelet-activating factor acetylhydrolase: PLA2G7 (116823197), PAFAH2 (116837936); platelet-activating factor acetylhydrolase IB subunit alpha: PAFAH1B1 (116824262); platelet-activating factor acetylhydrolase IB subunit beta/gamma: PAFAH1B3 (116822246), PAFAH1B2 (116834168).
1,2-Diacyl-sn-glycerol <=> Phosphatidate. ATP + 1,2-Diacyl-sn-glycerol <=> ADP + Phosphatidate (R02240, EC 2.7.1.107). Catalysed by diacylglycerol kinase (ATP): DGKQ (116817209), DGKG (116820177), DGKZ (116821708), DGKK (116825241), DGKH (116825998), DGKI (116826456), DGKB (116826991), DGKA (116827778), DGKD (116837322), DGKE (116839553).
N-Acetyl-D-glucosamine 6-phosphate <=> D-Glucosamine 6-phosphate. N-Acetyl-D-glucosamine 6-phosphate + H2O <=> D-Glucosamine 6-phosphate + Acetate (R02059, EC 3.5.1.25). Catalysed by N-acetylglucosamine-6-phosphate deacetylase: AMDHD2 (116836028).
cis-4-Hydroxy-D-proline <=> 1-Pyrroline-4-hydroxy-2-carboxylate. cis-4-Hydroxy-D-proline + Oxygen <=> 1-Pyrroline-4-hydroxy-2-carboxylate + Hydrogen peroxide (R04221, EC 1.4.3.3). Catalysed by D-amino-acid oxidase: DAO.
3-(Methylthio)propanoate <=> 1,2-Dihydroxy-5-(methylthio)pent-1-en-3-one. 1,2-Dihydroxy-5-(methylthio)pent-1-en-3-one + Oxygen <=> 3-(Methylthio)propanoate + Formate + CO (R07363, EC 1.13.11.53). Catalysed by 1,2-dihydroxy-3-keto-5-methylthiopentene dioxygenase: ADI1.
Ethylene oxide <=> Ethylene glycol. Ethylene oxide + H2O <=> Ethylene glycol (R05842, EC 3.3.2.10). Catalysed by soluble epoxide hydrolase / lipid-phosphate phosphatase: 116830887, 116837371.
Phytic acid <=> 1-Diphosinositol pentakisphosphate. ATP + Phytic acid <=> ADP + 1-Diphosinositol pentakisphosphate (R05799, EC 2.7.4.24). Catalysed by inositol-hexakisphosphate/diphosphoinositol-pentakisphosphate 1-kinase: PPIP5K2 (116815259), PPIP5K1 (116818040).
1-Diphosinositol pentakisphosphate <=> 1D-myo-Inositol 1,5-bis(diphosphate) 2,3,4,6-tetrakisphosphate. ATP + 1-Diphosinositol pentakisphosphate <=> ADP + 1D-myo-Inositol 1,5-bis(diphosphate) 2,3,4,6-tetrakisphosphate (R10548, EC 2.7.4.21). Catalysed by inositol-hexakisphosphate 5-kinase: IP6K1 (116816500), IP6K3 (116818039), IP6K2 (116837146).
Phytic acid <=> 5-PP-InsP5. ATP + Phytic acid <=> ADP + 5-PP-InsP5 (R09087, EC 2.7.4.21). Catalysed by inositol-hexakisphosphate 5-kinase: IP6K1, IP6K3, IP6K2.
5-PP-InsP5 <=> 1D-myo-Inositol 1,5-bis(diphosphate) 2,3,4,6-tetrakisphosphate. ATP + 5-PP-InsP5 <=> ADP + 1D-myo-Inositol 1,5-bis(diphosphate) 2,3,4,6-tetrakisphosphate (R08964, EC 2.7.4.24). Catalysed by inositol-hexakisphosphate/diphosphoinositol-pentakisphosphate 1-kinase: PPIP5K2, PPIP5K1.
Calcidiol <=> Secalciferol. Calcidiol + 2 Reduced adrenal ferredoxin + 2 H+ + Oxygen <=> Secalciferol + 2 Oxidized adrenal ferredoxin + H2O (R09516, EC 1.14.15.16). Catalysed by vitamin D3 24-hydroxylase: CYP24A1 (116821477).
Calcitriol <=> Calcitetrol. Calcitriol + 2 Reduced adrenal ferredoxin + 2 H+ + Oxygen <=> Calcitetrol + 2 Oxidized adrenal ferredoxin + H2O (R09515, EC 1.14.15.16). Catalysed by vitamin D3 24-hydroxylase: CYP24A1.
1-Acylglycerol <=> 1-Acyl-sn-glycerol 3-phosphate. ATP + 1-Acylglycerol <=> ADP + 1-Acyl-sn-glycerol 3-phosphate (R02757, EC 2.7.1.94). Catalysed by acylglycerol kinase: AGK (116826450).
1-Acylglycerol <=> 1,2-Diacyl-sn-glycerol. Acyl-CoA + 1-Acylglycerol <=> CoA + 1,2-Diacyl-sn-glycerol (R03755, EC 2.3.1.22). Catalysed by 2-acylglycerol O-acyltransferase 2: 116817070, MOGAT2 (116834578); 2-acylglycerol O-acyltransferase 1: MOGAT1 (116838429).
1-Acylglycerol <=> 1,2-Diacyl-sn-glycerol. 2,3-Dehydroacyl-CoA + 1-Acylglycerol <=> CoA + 1,2-Diacyl-sn-glycerol (R03756, EC 2.3.1.22). Catalysed by 2-acylglycerol O-acyltransferase 2: 116817070, MOGAT2; 2-acylglycerol O-acyltransferase 1: MOGAT1.
Lactosylceramide <=> Globotriaosylceramide. H2O + Globotriaosylceramide <=> D-Galactose + Lactosylceramide (R05961, EC 3.2.1.22). Catalysed by alpha-galactosidase: GLA.
Globotriaosylceramide <=> Globoside. H2O + Globoside <=> N-Acetyl-D-galactosamine + Globotriaosylceramide (R05963, EC 3.2.1.52). Catalysed by hexosaminidase: HEXB, HEXA.
Globoside <=> Galactosylgloboside. UDP-D-galactose + Globoside <=> UDP + Galactosylgloboside (R05964, EC 2.4.1.-). Catalysed by beta-1,3-galactosyltransferase 5: B3GALT5.
Galactosylgloboside <=> Monosialylgalactosylgloboside. CMP-N-acetylneuraminate + Galactosylgloboside <=> CMP + Monosialylgalactosylgloboside (R05967, EC 2.4.3.2). Catalysed by beta-galactoside alpha-2,3-sialyltransferase (sialyltransferase 4A): ST3GAL1; beta-galactoside alpha-2,3-sialyltransferase (sialyltransferase 4B): ST3GAL2.
Monosialylgalactosylgloboside <=> V3(NeuAc)2-Gb5Cer. Monosialylgalactosylgloboside + CMP-N-acetylneuraminate <=> V3(NeuAc)2-Gb5Cer + CMP (R13175, EC 2.4.3.8). Catalysed by alpha-N-acetylneuraminate alpha-2,8-sialyltransferase (sialyltransferase 8A): ST8SIA1.
Globoside <=> IV4-alpha-Gal-Gb4Cer. UDP-D-galactose + Globoside <=> UDP + IV4-alpha-Gal-Gb4Cer (R11376, EC 2.4.1.228). Catalysed by lactosylceramide 4-alpha-galactosyltransferase: A4GALT.
IV4-alpha-Gal-Gb4Cer <=> NORint. UDP-N-acetyl-D-galactosamine + IV4-alpha-Gal-Gb4Cer <=> UDP + NORint (R11379, EC 2.4.1.79). Catalysed by galactosylgalactosylglucosylceramide beta-D-acetylgalactosaminyltransferase: B3GALNT1.
NORint <=> NOR2 antigen. UDP-D-galactose + NORint <=> UDP + NOR2 antigen (R11377, EC 2.4.1.228). Catalysed by lactosylceramide 4-alpha-galactosyltransferase: A4GALT.
GM3 <=> GM2. UDP-N-acetyl-D-galactosamine + GM3 <=> UDP + GM2 (R05939, EC 2.4.1.92). Catalysed by (N-Acetylneuraminyl)-galactosylglucosylceramide N-acetylgalactosaminyltransferase: B4GALNT1 (116818857).
GM2 <=> GM1. UDP-D-galactose + GM2 <=> UDP + GM1 (R05941, EC 2.4.1.62). Catalysed by ganglioside galactosyltransferase: B3GALT4 (116829512).
GM1 <=> GD1a. CMP-N-acetylneuraminate + GM1 <=> CMP + GD1a (R05942, EC 2.4.3.2). Catalysed by beta-galactoside alpha-2,3-sialyltransferase (sialyltransferase 4A): ST3GAL1; beta-galactoside alpha-2,3-sialyltransferase (sialyltransferase 4B): ST3GAL2.
GD1a <=> GT1a. CMP-N-acetylneuraminate + GD1a <=> CMP + GT1a (R05943, EC 2.4.3.-). Catalysed by alpha-N-acetyl-neuraminate alpha-2,8-sialyltransferase (sialyltransferase 8E): ST8SIA5.
GM2 <=> GM1. GM1 + H2O <=> GM2 + D-Galactose (R06010, EC 3.2.1.23). Catalysed by beta-galactosidase: GLB1.
GM3 <=> GM2. GM2 + H2O <=> GM3 + N-Acetyl-D-galactosamine (R06004, EC 3.2.1.52). Catalysed by hexosaminidase: HEXB, HEXA.
GD3 <=> GD2. UDP-N-acetyl-D-galactosamine + GD3 <=> UDP + GD2 (R05946, EC 2.4.1.92). Catalysed by (N-Acetylneuraminyl)-galactosylglucosylceramide N-acetylgalactosaminyltransferase: B4GALNT1.
GD2 <=> GD1b. UDP-D-galactose + GD2 <=> UDP + GD1b (R05948, EC 2.4.1.62). Catalysed by ganglioside galactosyltransferase: B3GALT4.
GD1b <=> GT1b. CMP-N-acetylneuraminate + GD1b <=> CMP + GT1b (R05949, EC 2.4.3.2). Catalysed by beta-galactoside alpha-2,3-sialyltransferase (sialyltransferase 4A): ST3GAL1; beta-galactoside alpha-2,3-sialyltransferase (sialyltransferase 4B): ST3GAL2.
GT1b <=> GQ1b. CMP-N-acetylneuraminate + GT1b <=> CMP + GQ1b (R05950, EC 2.4.99.-). Catalysed by alpha-N-acetyl-neuraminate alpha-2,8-sialyltransferase (sialyltransferase 8E): ST8SIA5.
GT3 <=> GT2. UDP-N-acetyl-D-galactosamine + GT3 <=> UDP + GT2 (R05952, EC 2.4.1.92). Catalysed by (N-Acetylneuraminyl)-galactosylglucosylceramide N-acetylgalactosaminyltransferase: B4GALNT1.
GT2 <=> GT1c. UDP-D-galactose + GT2 <=> UDP + GT1c (R05953, EC 2.4.1.62). Catalysed by ganglioside galactosyltransferase: B3GALT4.
Choline phosphate <=> Choline. Choline phosphate + H2O <=> Choline + Orthophosphate (R06871, EC 3.1.3.75). Catalysed by phosphoethanolamine/phosphocholine phosphatase: PHOSPHO1 (116831458).
Phosphatidylethanolamine <=> Phosphatidate. Phosphatidylethanolamine + H2O <=> Ethanolamine + Phosphatidate (R02051, EC 3.1.4.4). Catalysed by phospholipase D1/2: PLD2, PLD1; phospholipase D3/4: PLD4, PLD3, 116836065.
Phosphatidylethanolamine <=> Phosphatidylserine. Phosphatidylethanolamine + L-Serine <=> Phosphatidylserine + Ethanolamine (R07376, EC 2.7.8.29). Catalysed by phosphatidylserine synthase 2: PTDSS2 (116820555).
CDP-diacylglycerol <=> Phosphatidylglycerophosphate. CDP-diacylglycerol + sn-Glycerol 3-phosphate <=> CMP + Phosphatidylglycerophosphate (R01801, EC 2.7.8.5). Catalysed by CDP-diacylglycerol---glycerol-3-phosphate 3-phosphatidyltransferase: PGS1 (116835877).
CDP-diacylglycerol + Phosphatidylglycerol <=> Cardiolipin. Phosphatidylglycerol + CDP-diacylglycerol <=> Cardiolipin + CMP (R02030, EC 2.7.8.41). Catalysed by cardiolipin synthase (CMP-forming): CRLS1 (116824054).
D-Glucose 6-phosphate <=> D-Glucose. ATP + D-Glucose <=> ADP + D-Glucose 6-phosphate (R00299, EC 2.7.1.1, 2.7.1.2). Catalysed by hexokinase: HK2, HK3, 116823553, HK1, HKDC1; glucokinase: GCK.
D-Glucose 6-phosphate <=> D-Glucose. D-Glucose 6-phosphate + H2O <=> D-Glucose + Orthophosphate (R00303, EC 3.1.3.9). Catalysed by glucose-6-phosphatase: G6PC2, 116820347, 116820381, 116820382, G6PC3.
D-Glucose 6-phosphate <=> D-Fructose 6-phosphate (R00771, EC 5.3.1.9). Catalysed by glucose-6-phosphate isomerase: GPI.
D-Glucose 6-phosphate <=> 1D-myo-Inositol 3-phosphate (R07324, EC 5.5.1.4). Catalysed by myo-inositol-1-phosphate synthase: ISYNA1 (116826222).
D-Ornithine <=> 5-Amino-2-oxopentanoic acid. D-Ornithine + H2O + Oxygen <=> 5-Amino-2-oxopentanoic acid + Ammonia + Hydrogen peroxide (R02457, EC 1.4.3.3). Catalysed by D-amino-acid oxidase: DAO.
Lactosylceramide <=> Glucosylceramide. Lactosylceramide + H2O <=> Glucosylceramide + D-Galactose (R03355, EC 3.2.1.23). Catalysed by beta-galactosidase: GLB1.
Lactosylceramide <=> GA2. UDP-N-acetyl-D-galactosamine + Lactosylceramide <=> UDP + GA2 (R05938, EC 2.4.1.92). Catalysed by (N-Acetylneuraminyl)-galactosylglucosylceramide N-acetylgalactosaminyltransferase: B4GALNT1.
GA2 <=> Asialo-GM1. UDP-D-galactose + GA2 <=> UDP + Asialo-GM1 (R05956, EC 2.4.1.62). Catalysed by ganglioside galactosyltransferase: B3GALT4.
Asialo-GM1 <=> GM1b. CMP-N-acetylneuraminate + Asialo-GM1 <=> CMP + GM1b (R05957, EC 2.4.3.2). Catalysed by beta-galactoside alpha-2,3-sialyltransferase (sialyltransferase 4A): ST3GAL1; beta-galactoside alpha-2,3-sialyltransferase (sialyltransferase 4B): ST3GAL2.
GM1b <=> GD1c. CMP-N-acetylneuraminate + GM1b <=> CMP + GD1c (R05958). Catalysed by alpha-N-acetyl-neuraminate alpha-2,8-sialyltransferase (sialyltransferase 8E): ST8SIA5.
Lactosylceramide <=> Lactosylceramide sulfate. 3'-Phosphoadenylyl sulfate + Lactosylceramide <=> Adenosine 3',5'-bisphosphate + Lactosylceramide sulfate (R12960, EC 2.8.2.11). Catalysed by galactosylceramide sulfotransferase: 116824790, GAL3ST1.
Lactosylceramide sulfate <=> Gangliotriaosylceramide-II3 sulfate. UDP-N-acetyl-D-galactosamine + Lactosylceramide sulfate <=> UDP + Gangliotriaosylceramide-II3 sulfate (R12962, EC 2.4.1.92). Catalysed by (N-Acetylneuraminyl)-galactosylglucosylceramide N-acetylgalactosaminyltransferase: B4GALNT1.
Lactosylceramide sulfate <=> Gangliotriaosylceramide-II3 sulfate. Gangliotriaosylceramide-II3 sulfate + H2O <=> Lactosylceramide sulfate + N-Acetyl-D-galactosamine (R12963, EC 3.2.1.52). Catalysed by hexosaminidase: HEXB, HEXA.
Lactosylceramide <=> Lactosylceramide sulfate. Lactosylceramide sulfate + H2O <=> Lactosylceramide + Sulfate (R12961, EC 3.1.6.8). Catalysed by arylsulfatase A: ARSA.
Glutathione <=> Cys-Gly. Glutathione + H2O <=> Cys-Gly + L-Glutamate (R00494, EC 3.4.19.13). Catalysed by gamma-glutamyltranspeptidase / glutathione hydrolase: GGT7 (116818608), 116820810, 116839921; gamma-glutamyltranspeptidase / glutathione hydrolase / leukotriene-C4 hydrolase: GGT1 (116837120), GGT5 (116837121).
Cys-Gly <=> Glycine + L-Cysteine. Cys-Gly + H2O <=> L-Cysteine + Glycine (R00899, EC 3.4.11.1, 3.4.11.2). Catalysed by aminopeptidase N: ANPEP (116833064); cytosol aminopeptidase: LAP3 (116836840).
Glutathione <=> (5-L-Glutamyl)-L-amino acid. Glutathione + L-Amino acid <=> Cys-Gly + (5-L-Glutamyl)-L-amino acid (R01262, EC 2.3.2.2). Catalysed by gamma-glutamyltranspeptidase / glutathione hydrolase: GGT7, 116820810, 116839921; gamma-glutamyltranspeptidase / glutathione hydrolase / leukotriene-C4 hydrolase: GGT1, GGT5.
(5-L-Glutamyl)-L-amino acid <=> 5-Oxoproline. (5-L-Glutamyl)-L-amino acid <=> 5-Oxoproline + L-Amino acid (R03749, EC 4.3.2.9). Catalysed by gamma-glutamylcyclotransferase: GGCT.
Glutathione <=> R-S-Glutathione. RX + Glutathione <=> Halide + R-S-Glutathione (R03522, EC 2.5.1.18). Catalysed by glutathione S-transferase: 116815557, 116815558, 116815566, GSTO1 (116818326), 116825207, 116831605, MGST1 (116834136), 116837110, 116837111, 116837134, MGST2 (116838882), MGST3 (116839903); prostaglandin-H2 D-isomerase / glutathione transferase: HPGDS (116814755); glutathione S-transferase P: GSTP1 (116822219); glutathione transferase: LANCL1 (116816079).
R-S-Glutathione <=> R-S-Cysteinylglycine. R-S-Glutathione + H2O <=> R-S-Cysteinylglycine + L-Glutamate (R03916, EC 2.3.2.2). Catalysed by gamma-glutamyltranspeptidase / glutathione hydrolase: GGT7, 116820810, 116839921; gamma-glutamyltranspeptidase / glutathione hydrolase / leukotriene-C4 hydrolase: GGT1, GGT5.
R-S-Cysteinylglycine <=> S-Substituted L-cysteine. R-S-Cysteinylglycine + H2O <=> S-Substituted L-cysteine + Glycine (R04951, EC 3.4.11.1, 3.4.11.2). Catalysed by aminopeptidase N: ANPEP; cytosol aminopeptidase: LAP3.
S-Substituted L-cysteine <=> S-Substituted N-acetyl-L-cysteine. Acetyl-CoA + S-Substituted L-cysteine <=> CoA + S-Substituted N-acetyl-L-cysteine (R04950, EC 2.3.1.80). Catalysed by N-acetyltransferase 8: 116829277, 116829278.
Glutathione disulfide <=> Glutathione. 2 Glutathione + NADP+ <=> Glutathione disulfide + NADPH + H+ (R00115, EC 1.8.1.7). Catalysed by glutathione reductase (NADPH): GSR (116834467).
Glutathione <=> 5-Oxoproline + Cys-Gly. Glutathione <=> Cys-Gly + 5-Oxoproline (R11861, EC 4.3.2.7). Catalysed by glutathione-specific gamma-glutamylcyclotransferase: CHAC1 (116818272), CHAC2 (116823654).
Glutathione disulfide <=> Glutathione. Hydrogen peroxide + 2 Glutathione <=> Glutathione disulfide + 2 H2O (R00274, EC 1.11.1.9). Catalysed by glutathione peroxidase: GPX1 (116816494), GPX7 (116817934), GPX8 (116818254), GPX3 (116819854).
Glutathione disulfide <=> Glutathione. Insulin + 2 Glutathione <=> Reduced insulin + Glutathione disulfide (R02824, EC 1.8.4.2). Catalysed by protein-disulfide reductase (glutathione): TXNDC12 (116817924).
Glutathione disulfide <=> Glutathione. Lipid hydroperoxide + 2 Glutathione <=> Lipid + Glutathione disulfide + 2 H2O (R03167, EC 1.11.1.12). Catalysed by phospholipid-hydroperoxide glutathione peroxidase: GPX4 (116828925).
Glutathione disulfide <=> Glutathione. Protein dithiol + Glutathione disulfide <=> Protein disulfide + 2 Glutathione (R03915, EC 1.8.4.2). Catalysed by protein-disulfide reductase (glutathione): TXNDC12.
Glutathione disulfide <=> Glutathione. 2 Glutathione + ROOH <=> Glutathione disulfide + H2O + ROH (R12578, EC 1.11.1.27). Catalysed by peroxiredoxin 6: PRDX6.
Lc4Cer <=> 3'-isoLM1. CMP-N-acetylneuraminate + Lc4Cer <=> CMP + 3'-isoLM1 (R06153, EC 2.4.3.6). Catalysed by N-acetyllactosaminide alpha-2,3-sialyltransferase (sialyltransferase 6): ST3GAL3 (116828002); beta-galactoside alpha-2,3-sialyltransferase (sialyltransferase 4C): ST3GAL4 (116819924).
3'-isoLM1 <=> Fuc-3'-isoLM1. GDP-L-fucose + 3'-isoLM1 <=> GDP + Fuc-3'-isoLM1 (R06165, EC 2.4.1.65). Catalysed by galactoside 3(4)-fucosyltransferase 3: 116839965.
Lc4Cer <=> IV2Fuc-Lc4Cer. GDP-L-fucose + Lc4Cer <=> GDP + IV2Fuc-Lc4Cer (R06156, EC 2.4.1.69). Catalysed by galactoside 2-L-fucosyltransferase 1/2: 116823121, 116828793, 116840050, 116840062, 116840063, 116840072, 116840074, 116840075, 116840076, 116840077, 116840095, 116840142.
IV2Fuc-Lc4Cer <=> IV2Fuc,III4Fuc-Lc4Cer. GDP-L-fucose + IV2Fuc-Lc4Cer <=> GDP + IV2Fuc,III4Fuc-Lc4Cer (R06163, EC 2.4.1.65). Catalysed by galactoside 3(4)-fucosyltransferase 3: 116839965.
IV2Fuc-Lc4Cer <=> Type IB glycolipid. UDP-D-galactose + IV2Fuc-Lc4Cer <=> UDP + Type IB glycolipid (R06168, EC 2.4.1.37). Catalysed by histo-blood group ABO system transferase: 116816446, 116817454, 116823991.
Type IB glycolipid <=> BLeb glycolipid. GDP-L-fucose + Type IB glycolipid <=> GDP + BLeb glycolipid (R06164, EC 2.4.1.65). Catalysed by galactoside 3(4)-fucosyltransferase 3: 116839965.
(Gal)3 (Glc)1 (GlcNAc)1 (Cer)1 <=> Type IB glycolipid. GDP-L-fucose + G00038 <=> GDP + Type IB glycolipid (R06170, EC 2.4.1.69). Catalysed by galactoside 2-L-fucosyltransferase 1/2: 116823121, 116828793, 116840050, 116840062, 116840063, 116840072, 116840074, 116840075, 116840076, 116840077, 116840095, 116840142.
Paragloboside <=> nLc5Cer. UDP-N-acetyl-D-glucosamine + Paragloboside <=> UDP + nLc5Cer (R05975, EC 2.4.1.149). Catalysed by N-acetyllactosaminide beta-1,3-N-acetylglucosaminyltransferase: B3GNT2 (116815172), 116838833; beta-1,3-N-acetylglucosaminyltransferase 3: B3GNT3 (116833222); beta-1,3-N-acetylglucosaminyltransferase 4: B3GNT4 (116836734).
nLc5Cer <=> nLc6Cer. UDP-D-galactose + nLc5Cer <=> UDP + nLc6Cer (R06033, EC 2.4.1.-). Catalysed by beta-1,4-galactosyltransferase 1: B4GALT1; beta-1,4-galactosyltransferase 3: B4GALT3, 116825980, 116833689; beta-1,4-galactosyltransferase 4: B4GALT4.
nLc6Cer <=> (Gal)3 (Glc)1 (GlcNAc)3 (Cer)1. UDP-N-acetyl-D-glucosamine + nLc6Cer <=> UDP + G00077 (R06189, EC 2.4.1.150). Catalysed by N-acetyllactosaminide beta-1,6-N-acetylglucosaminyltransferase: GCNT2 (116828588).
IV3Gala-nLc4-Cer <=> Type II B antigen. GDP-L-fucose + IV3Gala-nLc4-Cer <=> GDP + Type II B antigen (R06027, EC 2.4.1.-). Catalysed by galactoside 2-L-fucosyltransferase 1/2: 116823121, 116828793, 116840050, 116840062, 116840063, 116840072, 116840074, 116840075, 116840076, 116840077, 116840095, 116840142.
Type II B antigen <=> III3,IV2Fuca,IV3Gala-nLc4-Cer. Type II B antigen + GDP-L-fucose <=> III3,IV2Fuca,IV3Gala-nLc4-Cer + GDP (R13174, EC 2.4.1.65). Catalysed by galactoside 3(4)-fucosyltransferase 3: 116839965.
Paragloboside <=> IV2Fuc-nLc4Cer. GDP-L-fucose + Paragloboside <=> GDP + IV2Fuc-nLc4Cer (R06024, EC 2.4.1.69). Catalysed by galactoside 2-L-fucosyltransferase 1/2: 116823121, 116828793, 116840050, 116840062, 116840063, 116840072, 116840074, 116840075, 116840076, 116840077, 116840095, 116840142.
IV2Fuc-nLc4Cer <=> Type II B antigen. UDP-D-galactose + IV2Fuc-nLc4Cer <=> UDP + Type II B antigen (R06029, EC 2.4.1.37). Catalysed by histo-blood group ABO system transferase: 116816446, 116817454, 116823991.
IV2Fuc-nLc4Cer <=> III3,IV2Fuc-nLc4Cer. GDP-L-fucose + IV2Fuc-nLc4Cer <=> GDP + III3,IV2Fuc-nLc4Cer (R06095, EC 2.4.1.152, 2.4.1.65, 2.4.1.-). Catalysed by galactoside 3(4)-fucosyltransferase 3: 116839965; 4-galactosyl-N-acetylglucosaminide 3-alpha-L-fucosyltransferase: FUT9 (116821141); galactoside alpha-1,3-fucosyltransferase 4: FUT4 (116814888).
Paragloboside <=> III3Fuc-nLc4Cer. GDP-L-fucose + Paragloboside <=> GDP + III3Fuc-nLc4Cer (R06025, EC 2.4.1.152, 2.4.1.65, 2.4.1.-). Catalysed by galactoside 3(4)-fucosyltransferase 3: 116839965; 4-galactosyl-N-acetylglucosaminide 3-alpha-L-fucosyltransferase: FUT9; galactoside alpha-1,3-fucosyltransferase 4: FUT4.
Paragloboside <=> IV4Gala-nLc4-Cer. UDP-D-galactose + Paragloboside <=> UDP + IV4Gala-nLc4-Cer (R11375, EC 2.4.1.228). Catalysed by lactosylceramide 4-alpha-galactosyltransferase: A4GALT.
Paragloboside <=> PX2. UDP-N-acetyl-D-galactosamine + Paragloboside <=> UDP + PX2 (R11378, EC 2.4.1.79). Catalysed by galactosylgalactosylglucosylceramide beta-D-acetylgalactosaminyltransferase: B3GALNT1.
L-Fucose <=> L-Fucono-1,5-lactone. L-Fucose + NAD+ <=> L-Fucono-1,5-lactone + NADH + H+ (R08926, EC 1.1.1.122). Catalysed by D-threo-aldose 1-dehydrogenase: HSD17B14.
Dolichyl diphosphate <=> Dolichyl phosphate. Dolichyl diphosphate + H2O <=> Dolichyl phosphate + Orthophosphate (R01004, EC 3.6.1.43). Catalysed by dolichyldiphosphatase: DOLPP1 (116835167).
